AGORA2 Bacillus atrophaeus Detrick 1: Ascorbate and aldarate metabolism
Organism: Bacillus atrophaeus Detrick 1
5 reactions and 10 genes.

1. galactarate dehydratase, EC 4.2.1.42
   D-Galactarate -> 5-Dehydro-4-deoxy-D-glucarate + H2O  (cytosol)
   Genes: BATRDET1_RS02190 or (BATRDET1_RS17045 or WP_003326452.1 or BATRDET1_RS02880)

2. 5-Dehydro-4-deoxy-D-glucarate hydro-lyase (decarboxylating), irreversible
   5-Dehydro-4-deoxy-D-glucarate + H+ -> 2,5-Dioxopentanoate + CO2 + H2O  (cytosol)
   Genes: WP_003327960.1 or BATRDET1_RS02215

3. glucarate dehydratase, EC 4.2.1.40
   D-glucarate(2-) -> 5-Dehydro-4-deoxy-D-glucarate + H2O  (cytosol)
   Genes: (WP_003327964.1 or BATRDET1_RS02200) or WP_003326210.1

4. D-glucarate hydro-lyase, EC 4.2.1.40
   D-glucarate(2-) -> 2-Dehydro-3-deoxy-D-glucarate + H2O  (cytosol)
   Genes: (BATRDET1_RS02200 or WP_003327964.1) or WP_003326210.1

5. L-Gulono-1,4-lactone lactonohydrolase
   L-gulono-1,4-lactone + H2O <-> L-gulonate + H+  (cytosol)
   Genes: pth

Genes: WP_003327960.1, BATRDET1_RS02215, BATRDET1_RS02190, BATRDET1_RS17045, WP_003326452.1, BATRDET1_RS02880, WP_003327964.1, BATRDET1_RS02200, WP_003326210.1, pth